# C5-Branched dibasic acid metabolism - Pseudarthrobacter sp. So.54
KEGG pathway psso00660
Organism: Pseudarthrobacter sp. So.54 (Prokaryotes > Bacteria > Actinomycetota > Pseudarthrobacter)
Genes are placed on KEGG's reference pathway by orthology. The organism may not use every step.
Only part of this genome's gene assignments is listed here.
Class: Metabolism > Carbohydrate metabolism

Reactions:
  (R)-2-Methylmalate <=> 2-Methylmaleate. (R)-2-Methylmalate <=> 2-Methylmaleate + H2O (R03896, EC 4.2.1.35). Catalysed by 3-isopropylmalate/(R)-2-methylmalate dehydratase large subunit: leuC (ACOM2C_05655); 3-isopropylmalate/(R)-2-methylmalate dehydratase small subunit: leuD (ACOM2C_05650).
  2-Methylmaleate <=> D-erythro-3-Methylmalate. 2-Methylmaleate + H2O <=> D-erythro-3-Methylmalate (R03898, EC 4.2.1.35). Catalysed by 3-isopropylmalate/(R)-2-methylmalate dehydratase large subunit: leuC; 3-isopropylmalate/(R)-2-methylmalate dehydratase small subunit: leuD.
